Thiamine metabolism - Chlamydia psittaci MN
KEGG pathway cpsi00730
Organism: Chlamydia psittaci MN (Prokaryotes > Bacteria > Chlamydiota > Chlamydia)
Genes are placed on KEGG's reference pathway by orthology. The organism may not use every step.
Class: Metabolism > Metabolism of cofactors and vitamins

Thiamine salvage pathway, HMP/HET => TMP (module M00899, partly present):
1) 5-(2-Hydroxyethyl)-4-methylthiazole => 4-Methyl-5-(2-phosphooxyethyl)thiazole. ATP + 5-(2-Hydroxyethyl)-4-methylthiazole <=> ADP + 4-Methyl-5-(2-phosphooxyethyl)thiazole (R04448, EC 2.7.1.50). Catalysed by hydroxyethylthiazole kinase: B599_0232.
2) New starting compound: 4-Amino-5-hydroxymethyl-2-methylpyrimidine => 4-Amino-2-methyl-5-(phosphooxymethyl)pyrimidine. Reaction R03471. No gene is listed for this step.
3) 4-Amino-2-methyl-5-(phosphooxymethyl)pyrimidine => 4-Amino-5-hydroxymethyl-2-methylpyrimidine diphosphate. Reaction R04509. No gene is listed for this step.
4) 4-Amino-5-hydroxymethyl-2-methylpyrimidine diphosphate + 4-Methyl-5-(2-phosphooxyethyl)thiazole => Thiamin monophosphate. 4-Amino-5-hydroxymethyl-2-methylpyrimidine diphosphate + 4-Methyl-5-(2-phosphooxyethyl)thiazole <=> Diphosphate + Thiamin monophosphate (R03223, EC 2.5.1.3). Catalysed by thiamine-phosphate pyrophosphorylase: thiE (B599_0231).

Further reactions:
* 4-Amino-5-hydroxymethyl-2-methylpyrimidine diphosphate + 2-(2-Carboxy-4-methylthiazol-5-yl)ethyl phosphate => Thiamin monophosphate. 4-Amino-5-hydroxymethyl-2-methylpyrimidine diphosphate + 2-(2-Carboxy-4-methylthiazol-5-yl)ethyl phosphate <=> Thiamin monophosphate + Diphosphate + CO2 (R10712, EC 2.5.1.3). Catalysed by thiamine-phosphate pyrophosphorylase: thiE.
* Thiamin diphosphate => Thiamin triphosphate. Thiamin diphosphate + ADP <=> Thiamin triphosphate + AMP (R11319, EC 2.7.4.3). Catalysed by adenylate kinase: B599_0579.
* D-Glyceraldehyde 3-phosphate + Pyruvate => 1-Deoxy-D-xylulose 5-phosphate. Pyruvate + D-Glyceraldehyde 3-phosphate <=> 1-Deoxy-D-xylulose 5-phosphate + CO2 (R05636, EC 2.2.1.7). Catalysed by 1-deoxy-D-xylulose-5-phosphate synthase: dxs (B599_0335).
* [Enzyme]-cysteine + L-Cysteine => [Enzyme]-S-sulfanylcysteine. [Enzyme]-cysteine + L-Cysteine <=> [Enzyme]-S-sulfanylcysteine + L-Alanine (R07460, EC 2.8.1.7). Catalysed by cysteine desulfurase: B599_0435, B599_0969.
